Helicobacter_pylori_26695_SEED_model (dengxiao01/model_contorl): Threonine and Lysine Metabolism
Organism: Helicobacter pylori 26695
13 reactions and 12 genes.
The model file names no subsystems; reactions are grouped by the subsystem or pathway that their identifiers have in BiGG, VMH, KEGG or MetaCyc, so a group may be only a fragment of its pathway.

- O-phospho-L-homoserine + H(+) + ADP <-> L-homoserine + ATP in the cytoplasm. mnxr100737c3 (EC 2.7.1.39), encoded by peg.1037.
- O-phospho-L-homoserine + H2O -> L-threonine + phosphate in the cytoplasm. mnxr104846c3 (EC 4.2.3.1, 4.2.99.2), encoded by peg.96.
- H(+) + meso-2,6-diaminoheptanedioate -> L-lysine + CO2 in the cytoplasm. mnxr190874c3 (EC 4.1.1.20), encoded by peg.286.
- L-lysine + H(+) -> CO2 + cadaverine in the cytoplasm. mnxr188327c3 (EC 4.1.1.17, 4.1.1.18, 4.1.1.19, 4.1.1.50), encoded by peg.418.
- (2S)-2-amino-3-oxobutanoate + H(+) -> aminoacetone + CO2 in the cytoplasm. mnxr95851c3 (EC 1.1.1.381), spontaneous (no gene).
- L-aspartate + ATP <-> 4-phospho-L-aspartate + ADP in the cytoplasm. mnxr96085c3 (EC 2.7.2.4), encoded by peg.1217.
- 4-phospho-L-aspartate + H(+) + NADPH -> L-aspartate 4-semialdehyde + NADP(+) + phosphate in the cytoplasm. mnxr96039c3 (EC 1.2.1.11), encoded by peg.1176.
- pyruvate + L-aspartate 4-semialdehyde -> H(+) + (S)-2,3-dihydrodipicolinate + 2 H2O in the cytoplasm. mnxr125801c3 (EC 4.2.1.52, 4.3.3.7), encoded by peg.1000.
- H(+) + NADPH + (S)-2,3-dihydrodipicolinate <-> (S)-2,3,4,5-tetrahydrodipicolinate + NADP(+) in the cytoplasm. mnxr134418c3 (EC 1.17.1.8, 1.3.1.26), encoded by peg.505.
- succinyl-CoA + (S)-2,3,4,5-tetrahydrodipicolinate + H2O <-> (S)-2-succinylamino-6-oxoheptanedioate + CoA in the cytoplasm. mnxr188900c3 (EC 2.3.1.117), encoded by peg.618.
- (S)-2-succinylamino-6-oxoheptanedioate + L-glutamate <-> 2-oxoglutarate + N-succinyl-(2S,6S)-2,6-diaminoheptanedioate in the cytoplasm. mnxr104301c3 (EC 2.6.1.17), encoded by peg.616.
- succinate + (2S,6S)-2,6-diaminoheptanedioate <-> N-succinyl-(2S,6S)-2,6-diaminoheptanedioate + H2O in the cytoplasm. mnxr104300c3 (EC 3.5.1.18), encoded by peg.208.
- meso-2,6-diaminoheptanedioate <-> (2S,6S)-2,6-diaminoheptanedioate in the cytoplasm. mnxr97143c3 (EC 5.1.1.7), encoded by peg.559.